One subsystem of Path2Models BMID000000142118, a genome-scale metabolic model of Sinorhizobium meliloti GR4: 7 reactions and 8 genes.
The model assigns no subsystems; reactions are grouped by the KEGG pathway of their KEGG reaction, so a group may be only a fragment of its pathway. Arrows are two-way because the pipeline did not curate directions.

- H(+) + 3-dehydro-L-gulonate 6-phosphate + ADP <=> ATP + 3-dehydro-L-gulonate in the intracellular. ATP:3-dehydro-L-gulonate 6-phosphotransferase (EC 2.7.1.53), encoded by C770_RS31305. KEGG R07127.
- H2O + 5-dehydro-4-deoxy-D-glucarate(2-) <=> D-glucarate in the intracellular. D-Glucarate hydro-lyase (EC 4.2.1.40), encoded by C770_RS25535. KEGG R02752.
- H2O + 2-dehydro-3-deoxy-D-glucarate(2-) <=> D-glucarate in the intracellular. D-glucarate hydro-lyase (EC 4.2.1.40), encoded by C770_RS25535. KEGG R08056.
- H(+) + 5-dehydro-4-deoxy-D-glucarate(2-) <=> CO(2) + H2O + 2,5-dioxopentanoate in the intracellular. 5-Dehydro-4-deoxy-D-glucarate hydro-lyase (decarboxylating) (EC 4.2.1.41), encoded by C770_RS21820. KEGG R02279.
- H2O + L-gulono-1,4-lactone <=> H(+) + L-gulonate in the intracellular. L-Gulono-1,4-lactone lactonohydrolase (EC 3.1.1.17, 3.1.1.25), encoded by C770_RS25110 or C770_RS31520. KEGG R02933.
- H2O + UDP-D-glucose(2-) + 2 NAD(+) <=> 3 H(+) + 2 NADH(2-) + UDP-alpha-D-glucuronate(3-) in the intracellular. UDP-glucose:NAD+ 6-oxidoreductase (EC 1.1.1.22), encoded by C770_GR4Chr1090. KEGG R00286.
- H(+) + NADH(2-) + L-galactono-1,4-lactone <=> L-galactopyranose + NAD(+) in the intracellular. L-galactose:NAD+ 1-oxidoreductase (EC 1.1.1.122, 1.1.1.316), encoded by C770_GR4Chr0019 or C770_RS21925. KEGG R07675.

Subsystem: Ascorbate and aldarate metabolism